# De Novo Triacylglycerol Biosynthesis TG(18:1(11Z)/16:0/22:6(4Z,7Z,10Z,13Z,16Z,19Z)) (SMP0021710, PW022585)

Organism: Homo sapiens
Category: Metabolic

## Description
A triglyceride (TG, triacylglycerol, TAG, or triacylglyceride) is an ester derived from glycerol and three fatty acids. Triglycerides are the main constituents of body fat in humans and other animals, as well as vegetable fat. They are also present in the blood to enable the bidirectional transference of adipose fat and blood glucose from the liver, and are a major component of human skin oils. (Wikipedia) De novo biosynthesis of triglycerides is also known as the phosphatidic acid pathway, and it is mainly associated with the liver and adipose tissue. All membrane-localized enzymes are coloured dark green in the image. First, dihydroxyacetone phosphate (or glycerone phosphate) from glycolysis is used by the cytosolic enzyme glycerol-3-phosphate dehydrogenase [NAD(+)] to synthesize sn-glycerol 3-phosphate. Second, the mitochondrial outer membrane enzyme glycerol-3-phosphate acyltransferase esterifies an acyl-group to the sn-1 position of sn-glycerol 3-phosphate to form 1-acyl-sn-glycerol 3-phosphate (lysophosphatidic acid or LPA). The next three steps are localized to the endoplasmic reticulum membrane. The enzyme 1-acyl-sn-glycerol-3-phosphate acyltransferase converts LPA into phosphatidic acid (1,2-diacyl-sn-glycerol 3-phosphate) by esterifying an acyl-group to the sn-2 position of the glycerol backbone. Next, magnesium-dependent phosphatidate phosphatase catalyzes the conversion of phosphatidic acid into diacylglycerol. Last, the enzyme diacylglycerol O-acyltransferase synthesizes triacylglycerol from diacylglycerol and a fatty acyl-CoA.

## Reactions
1. NADH + Dihydroxyacetone phosphate + Hydrogen Ion => NAD + Glycerol 3-phosphate; catalyst: Glycerol-3-phosphate dehydrogenase [NAD(+)], cytoplasmic (GPD1)
2. Glycerol 3-phosphate + cis-Vaccenoyl-CoA => Coenzyme A + LPA(18:1(11Z)/0:0); catalyst: Glycerol-3-phosphate acyltransferase 1, mitochondrial (GPAM)
3. Palmityl-CoA + LPA(18:1(11Z)/0:0) => Coenzyme A + PA(18:1(11Z)/16:0); catalyst: 1-acyl-sn-glycerol-3-phosphate acyltransferase alpha (AGPAT1)
4. Water + PA(18:1(11Z)/16:0) => DG(18:1(11Z)/16:0/0:0) + Phosphate; catalyst: Phosphatidate phosphatase LPIN1 (LPIN1)
5. DG(18:1(11Z)/16:0/0:0) + Docosahexaenoyl-CoA => TG(18:1(11Z)/16:0/22:6(4Z,7Z,10Z,13Z,16Z,19Z)) + Coenzyme A; catalyst: Diacylglycerol O-acyltransferase 1 (DGAT1)

## Linked pathways
Glycolysis via Dihydroxyacetone phosphate

## Proteins
Glycerol-3-phosphate acyltransferase 1, mitochondrial (GPAM, Q9HCL2); Glycerol-3-phosphate dehydrogenase [NAD(+)], cytoplasmic (GPD1, P21695); 1-acyl-sn-glycerol-3-phosphate acyltransferase alpha (AGPAT1, Q99943); Diacylglycerol O-acyltransferase 1 (DGAT1, O75907); Phosphatidate phosphatase LPIN1 (LPIN1, Q14693)

## Metabolites
Coenzyme A; DG(18:1(11Z)/16:0/0:0); Dihydroxyacetone phosphate; Docosahexaenoyl-CoA; Glycerol 3-phosphate; Hydrogen Ion; LPA(18:1(11Z)/0:0); NAD; NADH; PA(18:1(11Z)/16:0); Palmityl-CoA; Phosphate; TG(18:1(11Z)/16:0/22:6(4Z,7Z,10Z,13Z,16Z,19Z)); Water; cis-Vaccenoyl-CoA

## References
PMID 18238778, PMID 21873652, PMID 16214399, PMID 8944226, PMID 24549054, PMID 7772607, PMID 14702039, PMID 17974005